Organism: Rattus norvegicus
Category: Metabolic

Summary
A triglyceride (TG, triacylglycerol, TAG, or triacylglyceride) is an ester derived from glycerol and three fatty acids. Triglycerides are the main constituents of body fat in humans and other animals, as well as vegetable fat. They are also present in the blood to enable the bidirectional transference of adipose fat and blood glucose from the liver, and are a major component of human skin oils (Wikipedia). De novo biosynthesis of triglycerides is also known as the phosphatidic acid pathway, and it is mainly associated with the liver and adipose tissue. All membrane-localized enzymes are coloured dark green in the image. First, dihydroxyacetone phosphate (or glycerone phosphate) from glycolysis is used by the cytosolic enzyme glycerol-3-phosphate dehydrogenase [NAD(+)] to synthesize sn-glycerol 3-phosphate. Second, the mitochondrial outer membrane enzyme glycerol-3-phosphate acyltransferase esterifies an acyl-group to the sn-1 position of sn-glycerol 3-phosphate to form 1-acyl-sn-glycerol 3-phosphate (lysophosphatidic acid or LPA). The next three steps are localized to the endoplasmic reticulum membrane. The enzyme 1-acyl-sn-glycerol-3-phosphate acyltransferase converts LPA into phosphatidic acid (1,2-diacyl-sn-glycerol 3-phosphate) by esterifying an acyl-group to the sn-2 position of the glycerol backbone. Next, magnesium-dependent phosphatidate phosphatase catalyzes the conversion of phosphatidic acid into diacylglycerol. Last, the enzyme diacylglycerol O-acyltransferase synthesizes triacylglycerol from diacylglycerol and a fatty acyl-CoA.

Reactions and transport
1. NADH + Dihydroxyacetone phosphate + Hydrogen Ion => NAD + Glycerol 3-phosphate; enzyme: Glycerol-3-phosphate dehydrogenase [NAD(+)], cytoplasmic (Gpd1l)
2. gamma-Linolenoyl-CoA + Glycerol 3-phosphate => Coenzyme A + LPA(18:3(6Z,9Z,12Z)/0:0); enzyme: Glycerol-3-phosphate acyltransferase 2, mitochondrial (Gpat2)
3. Transport: LPA(18:3(6Z,9Z,12Z)/0:0) [Mitochondrial Outer Membrane] => LPA(18:3(6Z,9Z,12Z)/0:0) [Endoplasmic Reticulum Membrane]
4. Osbondoyl-CoA + LPA(18:3(6Z,9Z,12Z)/0:0) => Coenzyme A + PA(18:3(6Z,9Z,12Z)/22:5(4Z,7Z,10Z,13Z,16Z)); enzyme: 1-acylglycerol-3-phosphate O-acyltransferase 1
5. Water + PA(18:3(6Z,9Z,12Z)/22:5(4Z,7Z,10Z,13Z,16Z)) => DG(18:3(6Z,9Z,12Z)/22:5(4Z,7Z,10Z,13Z,16Z)/0:0) + Phosphate; enzyme: Lipin 2
6. DG(18:3(6Z,9Z,12Z)/22:5(4Z,7Z,10Z,13Z,16Z)/0:0) + Tetracosanoyl-CoA => Coenzyme A + TG(18:3(6Z,9Z,12Z)/22:5(4Z,7Z,10Z,13Z,16Z)/24:0); enzyme: Diacylglycerol O-acyltransferase (Dgat1)

Linked pathways
Glycolysis via Dihydroxyacetone phosphate

Proteins
Glycerol-3-phosphate dehydrogenase [NAD(+)] (Gpd1l, D3ZAP9); Glycerol-3-phosphate acyltransferase 2, mitochondrial (Gpat2, D3ZI76); 1-acylglycerol-3-phosphate O-acyltransferase 1; Lipin 2; Diacylglycerol O-acyltransferase 1 (Dgat1, Q9ERM3)

Metabolites
Coenzyme A; DG(18:3(6Z,9Z,12Z)/22:5(4Z,7Z,10Z,13Z,16Z)/0:0); Dihydroxyacetone phosphate; Glycerol 3-phosphate; Hydrogen Ion; LPA(18:3(6Z,9Z,12Z)/0:0); NAD; NADH; Osbondoyl-CoA; PA(18:3(6Z,9Z,12Z)/22:5(4Z,7Z,10Z,13Z,16Z)); Phosphate; TG(18:3(6Z,9Z,12Z)/22:5(4Z,7Z,10Z,13Z,16Z)/24:0); Tetracosanoyl-CoA; Water; gamma-Linolenoyl-CoA

Pathway: De Novo Triacylglycerol Biosynthesis TG(18:3(6Z,9Z,12Z)/22:5(4Z,7Z,10Z,13Z,16Z)/24:0) (SMP0091083, PW092103)